Inositol phosphate metabolism in Streptococcus mutans TCI 196
Subsystem of AGORA2 Streptococcus mutans TCI 196, a genome-scale metabolic model of Streptococcus mutans TCI 196, version 2.01. It holds 6 reactions and 6 genes.

- ATP + myo-inositol 1,3,4,6-tetrakisphosphate(8-) -> ADP + H+ + myo-inositol 1,3,4,5,6-pentakisphosphate(10-) in the cytosol. ATP:1D-Myo-Inositol-1, 3, 4, 6-Tetrakisphosphate 5-Phosphotransferase (EC 2.7.1.140), encoded by WP_002262465.1 or K9M_RS0106650 or K9M_RS0100510. Rhea 12720; KEGG R03478.
- H2O + myo-inositol hexakisphosphate(12-) <-> myo-inositol 1,3,4,5,6-pentakisphosphate(10-) + phosphate in the cytosol. myo-Inositol-hexakisphosphate 6-phosphohydrolase, encoded by K9M_RS0105655.
- H2O + 1D-myo-inositol 1-phosphate(2-) -> myo-inositol + phosphate in the cytosol. Myo-Inositol 1-Phosphatase (EC 3.1.3.25), encoded by K9M_RS0105105. Rhea 27673; KEGG R01185; MetaNetX MNXR101570.
- H2O + 1D-myo-inositol 3-phosphate(2-) -> myo-inositol + phosphate in the cytosol. Myo-Inositol 3-Phosphatase (EC 3.1.3.25), encoded by K9M_RS0105105. Rhea 30742; KEGG R01187; MetaNetX MNXR101574.
- H2O + 1D-myo-inositol 4-phosphate(2-) -> myo-inositol + phosphate in the cytosol. Myo-Inositol 4-Phosphatase (EC 3.1.3.25), encoded by K9M_RS0105105. Rhea 30738; KEGG R01186; MetaNetX MNXR101579.
- ATP + 1-phosphatidyl-1D-myo-inositol 4-phosphate(3-) <-> ADP + H+ + phosphatidylinositol 4,5-bisphosphate in the cytosol. ATP:1-phosphatidyl-1D-myo-inositol-4-phosphate 5-phosphotransferase, encoded by WP_002261939.1.

Genes: WP_002262465.1, K9M_RS0106650, K9M_RS0100510, K9M_RS0105105, K9M_RS0105655, WP_002261939.1